# Biosynthesis of cofactors - Paenibacillus polymyxa M1 (part 1 of 2)
KEGG pathway ppo01240
Organism: Paenibacillus polymyxa M1 (Prokaryotes > Bacteria > Bacilli > Paenibacillus)
The steps and any description are KEGG's general ones. This genome's genes are matched to them by orthology.
Class: Pathway map

Heme biosynthesis, plants and bacteria, glutamate => heme (module M00121, complete in this genome):
(1) L-Glutamate => L-Glutamyl-tRNA(Glu). tRNA(Glu) + L-Glutamate + ATP <=> L-Glutamyl-tRNA(Glu) + Diphosphate + AMP (R05578, EC 6.1.1.17, 6.1.1.24). Catalysed by glutamyl-tRNA synthetase: gltX1 (PPM_2020); nondiscriminating glutamyl-tRNA synthetase: gltX3 (PPM_4477).
(2) L-Glutamyl-tRNA(Glu) => (S)-4-Amino-5-oxopentanoate. L-Glutamyl-tRNA(Glu) + NADPH + H+ <=> (S)-4-Amino-5-oxopentanoate + tRNA(Glu) + NADP+ (R04109, EC 1.2.1.70). Catalysed by glutamyl-tRNA reductase: hemA (PPM_3902).
(3) (S)-4-Amino-5-oxopentanoate => 5-Aminolevulinate. 5-Aminolevulinate <=> (S)-4-Amino-5-oxopentanoate (R02272, EC 5.4.3.8). Catalysed by glutamate-1-semialdehyde 2,1-aminomutase: gsaB (PPM_0760), hemL (PPM_3896).
(4) 5-Aminolevulinate => Porphobilinogen. 2 5-Aminolevulinate <=> Porphobilinogen + 2 H2O (R00036, EC 4.2.1.24). Catalysed by porphobilinogen synthase: hemB (PPM_3897).
(5) Porphobilinogen => Hydroxymethylbilane. 4 Porphobilinogen + H2O <=> Hydroxymethylbilane + 4 Ammonia (R00084, EC 2.5.1.61). Catalysed by hydroxymethylbilane synthase: hemC (PPM_3899).
(6) Hydroxymethylbilane => Uroporphyrinogen III. Hydroxymethylbilane <=> Uroporphyrinogen III + H2O (R03165, EC 4.2.1.75). Catalysed by uroporphyrinogen-III synthase: hemD (PPM_4711); uroporphyrinogen III methyltransferase / synthase: hemX (PPM_3898).
(7) Uroporphyrinogen III => Coproporphyrinogen III. Uroporphyrinogen III <=> Coproporphyrinogen III + 4 CO2 (R03197, EC 4.1.1.37). Catalysed by uroporphyrinogen decarboxylase: hemE (PPM_1686).
(8) Coproporphyrinogen III => Protoporphyrinogen IX. Coproporphyrinogen III + 2 S-Adenosyl-L-methionine <=> Protoporphyrinogen IX + 2 CO2 + 2 L-Methionine + 2 5'-Deoxyadenosine (R06895, EC 1.3.98.3). Catalysed by oxygen-independent coproporphyrinogen III oxidase: hemN1 (PPM_2828).
(9) Protoporphyrinogen IX => Protoporphyrin. Protoporphyrinogen IX + 3 Oxygen <=> Protoporphyrin + 3 Hydrogen peroxide (R03222, EC 1.3.3.4). Catalysed by protoporphyrinogen/coproporphyrinogen III oxidase: hemY1 (PPM_1688), hemY3 (PPM_3628).
(10) Protoporphyrin => Heme. Protoporphyrin + Fe2+ <=> Heme + 2 H+ (R00310, EC 4.98.1.1). Catalysed by protoporphyrin/coproporphyrin ferrochelatase: hemH (PPM_1687).

Cobalamin biosynthesis, cobyrinate a,c-diamide => cobalamin (module M00122, complete in this genome):
(1) Cob(II)yrinate a,c diamide => Adenosyl cobyrinate a,c diamide. 2 ATP + 2 Cob(II)yrinate a,c diamide + [Reduced NADPH---hemoprotein reductase] <=> 2 Triphosphate + 2 Adenosyl cobyrinate a,c diamide + [Oxidized NADPH---hemoprotein reductase] (R12184, EC 2.5.1.17). Catalysed by cob(I)alamin adenosyltransferase: MMAB (PPM_1368).
(2) Adenosyl cobyrinate a,c diamide => Adenosyl cobyrinate hexaamide. Adenosyl cobyrinate a,c diamide + 4 L-Glutamine + 4 ATP + 4 H2O <=> Adenosyl cobyrinate hexaamide + 4 L-Glutamate + 4 Orthophosphate + 4 ADP (R05225, EC 6.3.5.10). Catalysed by adenosylcobyric acid synthase: cbiP (PPM_1262).
(3) Adenosyl cobyrinate hexaamide => Adenosyl cobinamide. ATP + Adenosyl cobyrinate hexaamide + (R)-1-Aminopropan-2-ol <=> ADP + Orthophosphate + Adenosyl cobinamide (R07302, EC 6.3.1.10). Catalysed by adenosylcobinamide-phosphate synthase: cbiB (PPM_1254).
(4) Adenosyl cobinamide => Adenosyl cobinamide phosphate. Adenosyl cobinamide + ATP <=> Adenosyl cobinamide phosphate + ADP (R05221, EC 2.7.1.156). Catalysed by adenosylcobinamide kinase / adenosylcobinamide-phosphate guanylyltransferase: cobU (PPM_1260). Alternatively: Adenosyl cobinamide + GTP <=> Adenosyl cobinamide phosphate + GDP (R06558, EC 2.7.1.156). Catalysed by adenosylcobinamide kinase / adenosylcobinamide-phosphate guanylyltransferase: cobU.
- Alternative to steps 3-4: Adenosyl cobyrinate hexaamide => Adenosyl cobinamide phosphate. Adenosyl cobyrinate hexaamide + D-1-Aminopropan-2-ol O-phosphate + ATP <=> Adenosyl cobinamide phosphate + ADP + Orthophosphate (R06529, EC 6.3.1.10). Catalysed by adenosylcobinamide-phosphate synthase: cbiB.
(5) Adenosyl cobinamide phosphate => Adenosine-GDP-cobinamide. Adenosyl cobinamide phosphate + GTP <=> Adenosine-GDP-cobinamide + Diphosphate (R05222, EC 2.7.7.62). Catalysed by adenosylcobinamide kinase / adenosylcobinamide-phosphate guanylyltransferase: cobU.
(6) New starting compound: Dimethylbenzimidazole => N1-(5-Phospho-alpha-D-ribosyl)-5,6-dimethylbenzimidazole. Nicotinate D-ribonucleotide + Dimethylbenzimidazole <=> Nicotinate + N1-(5-Phospho-alpha-D-ribosyl)-5,6-dimethylbenzimidazole + H+ (R04148, EC 2.4.2.21). Catalysed by nicotinate-nucleotide--dimethylbenzimidazole phosphoribosyltransferase: cobT (PPM_1259).
(7) N1-(5-Phospho-alpha-D-ribosyl)-5,6-dimethylbenzimidazole => alpha-Ribazole. N1-(5-Phospho-alpha-D-ribosyl)-5,6-dimethylbenzimidazole + H2O <=> alpha-Ribazole + Orthophosphate (R04594, EC 3.1.3.73). Catalysed by alpha-ribazole phosphatase: cobC (PPM_1255).
(8) Adenosine-GDP-cobinamide + alpha-Ribazole => Cobamide coenzyme. Cobamide coenzyme + GMP <=> Adenosine-GDP-cobinamide + alpha-Ribazole (R05223, EC 2.7.8.26). Catalysed by adenosylcobinamide-GDP ribazoletransferase: cobS (PPM_1261).

Riboflavin biosynthesis, plants and bacteria, GTP => riboflavin/FMN/FAD (module M00125, complete in this genome):
(1) GTP => 2,5-Diamino-6-(5-phospho-D-ribosylamino)pyrimidin-4(3H)-one. GTP + 4 H2O <=> Formate + 2,5-Diamino-6-(5-phospho-D-ribosylamino)pyrimidin-4(3H)-one + 2 Orthophosphate (R00425, EC 3.5.4.25). Catalysed by GTP cyclohydrolase II: ribA3 (PPM_4362); 3,4-dihydroxy 2-butanone 4-phosphate synthase / GTP cyclohydrolase II: ribA1 (PPM_2982).
(2) 2,5-Diamino-6-(5-phospho-D-ribosylamino)pyrimidin-4(3H)-one => 5-Amino-6-(5'-phosphoribosylamino)uracil. 2,5-Diamino-6-(5-phospho-D-ribosylamino)pyrimidin-4(3H)-one + H2O <=> 5-Amino-6-(5'-phosphoribosylamino)uracil + Ammonia (R03459, EC 3.5.4.26). Catalysed by diaminohydroxyphosphoribosylaminopyrimidine deaminase / 5-amino-6-(5-phosphoribosylamino)uracil reductase: ribD (PPM_4361).
(3) 5-Amino-6-(5'-phosphoribosylamino)uracil => 5-Amino-6-(5'-phospho-D-ribitylamino)uracil. 5-Amino-6-(5'-phospho-D-ribitylamino)uracil + NADP+ <=> 5-Amino-6-(5'-phosphoribosylamino)uracil + NADPH + H+ (R03458, EC 1.1.1.193). Catalysed by diaminohydroxyphosphoribosylaminopyrimidine deaminase / 5-amino-6-(5-phosphoribosylamino)uracil reductase: ribD.
(4) 5-Amino-6-(5'-phospho-D-ribitylamino)uracil => 5-Amino-6-(1-D-ribitylamino)uracil. 5-Amino-6-(5'-phospho-D-ribitylamino)uracil + H2O <=> 5-Amino-6-(1-D-ribitylamino)uracil + Orthophosphate (R07280, EC 3.1.3.104). Catalysed by 5-amino-6-(5-phospho-D-ribitylamino)uracil phosphatase: ycsE (PPM_4118).
(5) New starting compound: D-Ribulose 5-phosphate => L-3,4-Dihydroxybutan-2-one 4-phosphate. D-Ribulose 5-phosphate <=> L-3,4-Dihydroxybutan-2-one 4-phosphate + Formate (R07281, EC 4.1.99.12). Catalysed by 3,4-dihydroxy 2-butanone 4-phosphate synthase: ribA1.
(6) 5-Amino-6-(1-D-ribitylamino)uracil + L-3,4-Dihydroxybutan-2-one 4-phosphate => 6,7-Dimethyl-8-(D-ribityl)lumazine. 5-Amino-6-(1-D-ribitylamino)uracil + L-3,4-Dihydroxybutan-2-one 4-phosphate <=> 6,7-Dimethyl-8-(D-ribityl)lumazine + 2 H2O + Orthophosphate (R04457, EC 2.5.1.78). Catalysed by 6,7-dimethyl-8-ribityllumazine synthase: ribH (PPM_2981).
(7) 6,7-Dimethyl-8-(D-ribityl)lumazine => Riboflavin. 2 6,7-Dimethyl-8-(D-ribityl)lumazine <=> Riboflavin + 5-Amino-6-(1-D-ribitylamino)uracil (R00066, EC 2.5.1.9). Catalysed by riboflavin synthase: ribB (PPM_2983).
(8) Riboflavin => FMN. ATP + Riboflavin <=> ADP + FMN (R00549, EC 2.7.1.26). Catalysed by riboflavin kinase / FMN adenylyltransferase: ribC (PPM_1936).
(9) FMN => FAD. ATP + FMN <=> Diphosphate + FAD (R00161, EC 2.7.7.2). Catalysed by riboflavin kinase / FMN adenylyltransferase: ribC.

Heme biosynthesis, bacteria, glutamyl-tRNA => coproporphyrin III => heme (module M00926, complete in this genome):
(1) L-Glutamyl-tRNA(Glu) => (S)-4-Amino-5-oxopentanoate. Reaction R04109 (hemA), as in step 2 of module M00121.
(2) (S)-4-Amino-5-oxopentanoate => 5-Aminolevulinate. Reaction R02272 (gsaB, hemL), as in step 3 of module M00121.
(3) 5-Aminolevulinate => Porphobilinogen. Reaction R00036 (hemB), as in step 4 of module M00121.
(4) Porphobilinogen => Hydroxymethylbilane. Reaction R00084 (hemC), as in step 5 of module M00121.
(5) Hydroxymethylbilane => Uroporphyrinogen III. Reaction R03165 (hemD, hemX), as in step 6 of module M00121.
(6) Uroporphyrinogen III => Coproporphyrinogen III. Reaction R03197 (hemE), as in step 7 of module M00121.
(7) Coproporphyrinogen III => Coproporphyrin III. Coproporphyrinogen III + 3 Oxygen <=> Coproporphyrin III + 3 Hydrogen peroxide (R04178, EC 1.3.3.15). Catalysed by protoporphyrinogen/coproporphyrinogen III oxidase: hemY1, hemY3.
(8) Coproporphyrin III => Fe-coproporphyrin III. Fe-coproporphyrin III + 2 H+ <=> Coproporphyrin III + Fe2+ (R11329, EC 4.99.1.9). Catalysed by protoporphyrin/coproporphyrin ferrochelatase: hemH.
(9) Fe-coproporphyrin III => Heme. Fe-coproporphyrin III + 2 Hydrogen peroxide <=> Heme + 2 CO2 + 4 H2O (R11522, EC 1.3.98.5). Catalysed by hydrogen peroxide-dependent heme synthase: ywfI (PPM_4082).

Tetrahydrofolate biosynthesis, GTP => THF (module M00126, complete in this genome):
(1) GTP => Formamidopyrimidine nucleoside triphosphate. GTP + H2O <=> Formamidopyrimidine nucleoside triphosphate (R00428, EC 3.5.4.16). Catalysed by GTP cyclohydrolase IA: mtrA (PPM_0736); GTP cyclohydrolase IB: yciA1 (PPM_2353).
(2) Formamidopyrimidine nucleoside triphosphate => 2,5-Diaminopyrimidine nucleoside triphosphate. Formamidopyrimidine nucleoside triphosphate + H2O <=> 2,5-Diaminopyrimidine nucleoside triphosphate + Formate (R05046, EC 3.5.4.16). Catalysed by GTP cyclohydrolase IA: mtrA; GTP cyclohydrolase IB: yciA1.
(3) 2,5-Diaminopyrimidine nucleoside triphosphate <=> 2,5-Diamino-6-(5'-triphosphoryl-3',4'-trihydroxy-2'-oxopentyl)-amino-4-oxopyrimidine (R05048, EC 3.5.4.16). Catalysed by GTP cyclohydrolase IA: mtrA; GTP cyclohydrolase IB: yciA1.
(4) 2,5-Diamino-6-(5'-triphosphoryl-3',4'-trihydroxy-2'-oxopentyl)-amino-4-oxopyrimidine => 7,8-Dihydroneopterin 3'-triphosphate. 7,8-Dihydroneopterin 3'-triphosphate + H2O <=> 2,5-Diamino-6-(5'-triphosphoryl-3',4'-trihydroxy-2'-oxopentyl)-amino-4-oxopyrimidine (R04639, EC 3.5.4.16). Catalysed by GTP cyclohydrolase IA: mtrA; GTP cyclohydrolase IB: yciA1.
(5) 7,8-Dihydroneopterin 3'-triphosphate => Dihydroneopterin phosphate. Reaction R04638. No gene is listed for this step.
(6) Dihydroneopterin phosphate => 7,8-Dihydroneopterin. Reaction R04621. No gene is listed for this step.
- Alternative to steps 5-6: 7,8-Dihydroneopterin 3'-triphosphate => 7,8-Dihydroneopterin. 7,8-Dihydroneopterin 3'-triphosphate + 3 H2O <=> 7,8-Dihydroneopterin + 3 Orthophosphate (R04620, EC 3.1.3.1). Catalysed by alkaline phosphatase: phoB1 (PPM_1284), phoB3 (PPM_2871).
(7) 7,8-Dihydroneopterin => 6-(Hydroxymethyl)-7,8-dihydropterin. 7,8-Dihydroneopterin <=> Glycolaldehyde + 6-(Hydroxymethyl)-7,8-dihydropterin (R03504, EC 4.1.2.25). Catalysed by 7,8-dihydroneopterin aldolase/epimerase/oxygenase: folB (PPM_0065).
(8) 6-(Hydroxymethyl)-7,8-dihydropterin => 6-Hydroxymethyl-7,8-dihydropterin diphosphate. ATP + 6-(Hydroxymethyl)-7,8-dihydropterin <=> AMP + 6-Hydroxymethyl-7,8-dihydropterin diphosphate (R03503, EC 2.7.6.3). Catalysed by 2-amino-4-hydroxy-6-hydroxymethyldihydropteridine diphosphokinase: folK (PPM_0066).
(9) From the product of step 7: 6-(Hydroxymethyl)-7,8-dihydropterin => Dihydropteroate. 6-(Hydroxymethyl)-7,8-dihydropterin + 4-Aminobenzoate <=> Dihydropteroate + H2O (R03066, EC 2.5.1.15). Catalysed by dihydropteroate synthase: sul (PPM_0064).
(10) From the product of step 8: 6-Hydroxymethyl-7,8-dihydropterin diphosphate => Dihydropteroate. 6-Hydroxymethyl-7,8-dihydropterin diphosphate + 4-Aminobenzoate <=> Diphosphate + Dihydropteroate (R03067, EC 2.5.1.15). Catalysed by dihydropteroate synthase: sul.
(11) Dihydropteroate => Dihydrofolate. ATP + Dihydropteroate + L-Glutamate <=> ADP + Orthophosphate + Dihydrofolate (R02237, EC 6.3.2.12, 6.3.2.17). Catalysed by dihydrofolate synthase / folylpolyglutamate synthase: folC (PPM_3892).
(12) Dihydrofolate <=> Tetrahydrofolate. Tetrahydrofolate + NAD+ <=> Dihydrofolate + NADH + H+ (R00936, EC 1.5.1.3). Catalysed by dihydrofolate reductase: dfrA (PPM_2593). Alternatively: Tetrahydrofolate + NADP+ <=> Dihydrofolate + NADPH + H+ (R00939, EC 1.5.1.3). Catalysed by dihydrofolate reductase: dfrA.

Pyrimidine ribonucleotide biosynthesis, UMP => UDP/UTP,CDP/CTP (module M00052, complete in this genome):
(1) UMP <=> UDP. ATP + UMP <=> ADP + UDP (R00158, EC 2.7.4.22). Catalysed by uridylate kinase: smbA (PPM_1920).
(2) UDP <=> UTP. ATP + UDP <=> ADP + UTP (R00156, EC 2.7.4.6). Catalysed by nucleoside-diphosphate kinase: ndk (PPM_2935).
(3) UTP => CTP. ATP + UTP + Ammonia <=> ADP + Orthophosphate + CTP (R00571, EC 6.3.4.2). Catalysed by CTP synthase: pyrG (PPM_0130). Alternatively: ATP + UTP + L-Glutamine + H2O <=> ADP + Orthophosphate + CTP + L-Glutamate (R00573, EC 6.3.4.2). Catalysed by CTP synthase: pyrG.
(4) CTP <=> CDP. ATP + CDP <=> ADP + CTP (R00570, EC 2.7.4.6). Catalysed by nucleoside-diphosphate kinase: ndk.

NAD biosynthesis, aspartate => quinolinate => NAD (module M00115, complete in this genome):
(1) L-Aspartate => Iminoaspartate. L-Aspartate + Oxygen <=> Iminoaspartate + Hydrogen peroxide (R00481, EC 1.4.3.16). Catalysed by L-aspartate oxidase: nadB1 (PPM_0055), nadB3 (PPM_2700).
(2) Iminoaspartate => Quinolinate. Quinolinate + 2 H2O + Orthophosphate <=> Iminoaspartate + Glycerone phosphate (R04292, EC 2.5.1.72). Catalysed by quinolinate synthase: nadA (PPM_2189).
(3) Quinolinate => Nicotinate D-ribonucleotide. Nicotinate D-ribonucleotide + Diphosphate + CO2 <=> Quinolinate + 5-Phospho-alpha-D-ribose 1-diphosphate (R03348, EC 2.4.2.19). Catalysed by nicotinate-nucleotide pyrophosphorylase (carboxylating): nadC (PPM_0056).
(4) Nicotinate D-ribonucleotide => Deamino-NAD+. ATP + Nicotinate D-ribonucleotide <=> Diphosphate + Deamino-NAD+ (R03005, EC 2.7.7.18). Catalysed by nicotinate-nucleotide adenylyltransferase: nadD (PPM_3457).
(5) Deamino-NAD+ => NAD+. ATP + Deamino-NAD+ + Ammonia <=> AMP + Diphosphate + NAD+ (R00189, EC 6.3.1.5). Catalysed by NAD+ synthase: nadE (PPM_0715).

Pantothenate biosynthesis, valine/L-aspartate => pantothenate (module M00119, complete in this genome):
(1) L-Valine <=> 3-Methyl-2-oxobutanoic acid. L-Valine + 2-Oxoglutarate <=> 3-Methyl-2-oxobutanoic acid + L-Glutamate (R01214, EC 2.6.1.42). Catalysed by branched-chain amino acid aminotransferase: ilvE (PPM_3869).
(2) 3-Methyl-2-oxobutanoic acid => 2-Dehydropantoate. 5,10-Methylenetetrahydrofolate + 3-Methyl-2-oxobutanoic acid + H2O <=> Tetrahydrofolate + 2-Dehydropantoate (R01226, EC 2.1.2.11). Catalysed by 3-methyl-2-oxobutanoate hydroxymethyltransferase: panB (PPM_2903).
(3) 2-Dehydropantoate => (R)-Pantoate. (R)-Pantoate + NADP+ <=> 2-Dehydropantoate + NADPH + H+ (R02472, EC 1.1.1.169). Catalysed by 2-dehydropantoate 2-reductase: ykpB (PPM_0652), apbA (PPM_2418), panE (PPM_3372).
(4) New starting compound: L-Aspartate => beta-Alanine. L-Aspartate <=> beta-Alanine + CO2 (R00489, EC 4.1.1.11). Catalysed by aspartate 1-decarboxylase: panD (PPM_2901).
(5) (R)-Pantoate + beta-Alanine => Pantothenate. ATP + (R)-Pantoate + beta-Alanine <=> AMP + Diphosphate + Pantothenate (R02473, EC 6.3.2.1). Catalysed by pantoate--beta-alanine ligase: panC (PPM_2902).

Coenzyme A biosynthesis, pantothenate => CoA (module M00120, complete in this genome):
(1) Pantothenate => D-4'-Phosphopantothenate. ATP + Pantothenate <=> ADP + D-4'-Phosphopantothenate (R03018, EC 2.7.1.33). Catalysed by type III pantothenate kinase: panK (PPM_0057).
(2) D-4'-Phosphopantothenate => (R)-4'-Phosphopantothenoyl-L-cysteine. CTP + D-4'-Phosphopantothenate + L-Cysteine <=> CMP + Diphosphate + (R)-4'-Phosphopantothenoyl-L-cysteine (R04231, EC 6.3.2.5). Catalysed by phosphopantothenoylcysteine decarboxylase / phosphopantothenate---cysteine ligase: dfp (PPM_3133).
(3) (R)-4'-Phosphopantothenoyl-L-cysteine => Pantetheine 4'-phosphate. (R)-4'-Phosphopantothenoyl-L-cysteine <=> Pantetheine 4'-phosphate + CO2 (R03269, EC 4.1.1.36). Catalysed by phosphopantothenoylcysteine decarboxylase / phosphopantothenate---cysteine ligase: dfp.
(4) Pantetheine 4'-phosphate => Dephospho-CoA. ATP + Pantetheine 4'-phosphate <=> Diphosphate + Dephospho-CoA (R03035, EC 2.7.7.3). Catalysed by pantetheine-phosphate adenylyltransferase: coaD (PPM_1837).
(5) Dephospho-CoA => CoA. ATP + Dephospho-CoA <=> ADP + CoA (R00130, EC 2.7.1.24). Catalysed by dephospho-CoA kinase: coaE (PPM_1587).

Molybdenum cofactor biosynthesis, GTP => molybdenum cofactor (module M00880, complete in this genome):
(1) GTP => (8S)-3',8-Cyclo-7,8-dihydroguanosine 5'-triphosphate. GTP + S-Adenosyl-L-methionine + Reduced acceptor <=> (8S)-3',8-Cyclo-7,8-dihydroguanosine 5'-triphosphate + 5'-Deoxyadenosine + L-Methionine + Acceptor (R09394, EC 4.1.99.22). Catalysed by GTP 3',8-cyclase: moaA1 (PPM_3505), moaA3 (PPM_3613).
(2) (8S)-3',8-Cyclo-7,8-dihydroguanosine 5'-triphosphate => Precursor Z. (8S)-3',8-Cyclo-7,8-dihydroguanosine 5'-triphosphate + H2O <=> Precursor Z + Diphosphate (R11372, EC 4.6.1.17). Catalysed by cyclic pyranopterin monophosphate synthase: moaC (PPM_1154).
(3) Precursor Z => Molybdopterin. Precursor Z + 2 Thiocarboxy-[sulfur-carrier protein] <=> Molybdopterin + 2 Sulfur-carrier protein (R09395, EC 2.8.1.12). Catalysed by molybdopterin synthase catalytic subunit: moaE3 (PPM_3615); MoaE-MoaD fusion protein: moaE1 (PPM_3502).
(4) Molybdopterin => Adenylated molybdopterin. ATP + Molybdopterin <=> Diphosphate + Adenylated molybdopterin (R09726, EC 2.7.7.75). Catalysed by molybdopterin adenylyltransferase: mobB1 (PPM_1976); molybdopterin adenylyltransferase: moaB (PPM_1155).
(5) Adenylated molybdopterin => Molybdoenzyme molybdenum cofactor. Adenylated molybdopterin + Molybdate <=> Molybdoenzyme molybdenum cofactor + AMP + H2O (R09735, EC 2.10.1.1). Catalysed by molybdopterin molybdotransferase: moeA (PPM_2566).

Adenine ribonucleotide biosynthesis, IMP => ADP,ATP (module M00049, complete in this genome):
(1) IMP => N6-(1,2-Dicarboxyethyl)-AMP. GTP + IMP + L-Aspartate <=> GDP + Orthophosphate + N6-(1,2-Dicarboxyethyl)-AMP (R01135, EC 6.3.4.4). Catalysed by adenylosuccinate synthase: purA (PPM_5039).
(2) N6-(1,2-Dicarboxyethyl)-AMP => AMP. N6-(1,2-Dicarboxyethyl)-AMP <=> Fumarate + AMP (R01083, EC 4.3.2.2). Catalysed by adenylosuccinate lyase: purB (PPM_0787).
(3) AMP => ADP. ATP + AMP <=> 2 ADP (R00127, EC 2.7.4.3). Catalysed by adenylate kinase: adk (PPM_4433).
(4) ADP => ATP. ATP + NDP <=> ADP + Nucleoside triphosphate (R00331, EC 2.7.4.6). Catalysed by nucleoside-diphosphate kinase: ndk.

C1-unit interconversion, prokaryotes (module M00140, complete in this genome):
(1) Tetrahydrofolate => 5,10-Methylenetetrahydrofolate. 5,10-Methylenetetrahydrofolate + Glycine + H2O <=> Tetrahydrofolate + L-Serine (R00945, EC 2.1.2.1). Catalysed by glycine hydroxymethyltransferase: glyA (PPM_4630).
(2) 5,10-Methylenetetrahydrofolate <=> 5,10-Methenyltetrahydrofolate. 5,10-Methylenetetrahydrofolate + NADP+ <=> 5,10-Methenyltetrahydrofolate + NADPH (R01220, EC 1.5.1.5). Catalysed by methylenetetrahydrofolate dehydrogenase (NADP+) / methenyltetrahydrofolate cyclohydrolase: folD1 (PPM_0860), folD3 (PPM_3031).
(3) 5,10-Methenyltetrahydrofolate <=> 10-Formyltetrahydrofolate. 5,10-Methenyltetrahydrofolate + H2O <=> 10-Formyltetrahydrofolate + H+ (R01655, EC 3.5.4.9). Catalysed by methylenetetrahydrofolate dehydrogenase (NADP+) / methenyltetrahydrofolate cyclohydrolase: folD1, folD3; methenyltetrahydrofolate cyclohydrolase: ftcd (PPM_0859).
(4) 10-Formyltetrahydrofolate => Tetrahydrofolate. Tetrahydrofolate + Formate + ATP <=> ADP + Orthophosphate + 10-Formyltetrahydrofolate (R00943, EC 6.3.4.3). Catalysed by formate--tetrahydrofolate ligase: fhs (PPM_1191).

Lipoic acid biosynthesis, plants and bacteria, octanoyl-ACP => dihydrolipoyl-E2/H (module M00881, complete in this genome):
(1) Octanoyl-[acp] => [Lipoyl-carrier protein E2]-N6-octanoyl-L-lysine. Octanoyl-[acp] + Lipoyl-carrier protein E2 <=> [Lipoyl-carrier protein E2]-N6-octanoyl-L-lysine + Acyl-carrier protein (R12427, EC 2.3.1.181). Catalysed by lipoyl(octanoyl) transferase: lipB (PPM_3006).
(2) [Lipoyl-carrier protein E2]-N6-octanoyl-L-lysine => Enzyme N6-(dihydrolipoyl)lysine. [Lipoyl-carrier protein E2]-N6-octanoyl-L-lysine + [Fe-S] cluster scaffold protein carrying a [4Fe-4S]2+ cluster + 2 S-Adenosyl-L-methionine + 2 Reduced [2Fe-2S] ferredoxin + 8 H+ <=> Enzyme N6-(dihydrolipoyl)lysine + [Fe-S] cluster scaffold protein + 2 Hydrogen sulfide + 4 Fe2+ + 2 L-Methionine + 2 5'-Deoxyadenosine + 2 Oxidized [2Fe-2S] ferredoxin (R12423, EC 2.8.1.8). Catalysed by lipoyl synthase: lipA3 (PPM_4141).
(3) From the substrate of step 1: Octanoyl-[acp] => [Glycine cleavage system H]-N6-octanoyl-L-lysine. Octanoyl-[acp] + Glycine cleavage system H <=> [Glycine cleavage system H]-N6-octanoyl-L-lysine + Acyl-carrier protein (R12428, EC 2.3.1.181). Catalysed by lipoyl(octanoyl) transferase: lipB.
(4) [Glycine cleavage system H]-N6-octanoyl-L-lysine => Dihydrolipoylprotein. [Glycine cleavage system H]-N6-octanoyl-L-lysine + [Fe-S] cluster scaffold protein carrying a [4Fe-4S]2+ cluster + 2 S-Adenosyl-L-methionine + 2 Reduced [2Fe-2S] ferredoxin + 8 H+ <=> Dihydrolipoylprotein + [Fe-S] cluster scaffold protein + 2 Hydrogen sulfide + 4 Fe2+ + 2 L-Methionine + 2 5'-Deoxyadenosine + 2 Oxidized [2Fe-2S] ferredoxin (R12424, EC 2.8.1.8). Catalysed by lipoyl synthase: lipA3.

Cobalamin biosynthesis, anaerobic, uroporphyrinogen III => sirohydrochlorin => cobyrinate a,c-diamide (module M00924, partly present):
(1) Uroporphyrinogen III => Precorrin 2. 2 S-Adenosyl-L-methionine + Uroporphyrinogen III <=> 2 S-Adenosyl-L-homocysteine + Precorrin 2 (R03194, EC 2.1.1.107). Catalysed by uroporphyrinogen III methyltransferase / synthase: hemX.
(2) Precorrin 2 => Sirohydrochlorin. Precorrin 2 + NAD+ <=> Sirohydrochlorin + NADH + H+ (R03947, EC 1.3.1.76). Catalysed by precorrin-2 dehydrogenase: M1_4295 (PPM_3900).
(3) Sirohydrochlorin => Cobalt-sirohydrochlorin. Sirohydrochlorin + Cobalt ion <=> Cobalt-sirohydrochlorin + 2 H+ (R05807, EC 4.99.1.3). Catalysed by sirohydrochlorin cobaltochelatase: cbiX (PPM_4708).
(4) Cobalt-sirohydrochlorin => Cobalt-factor III. Cobalt-sirohydrochlorin + S-Adenosyl-L-methionine <=> Cobalt-factor III + S-Adenosyl-L-homocysteine (R05808, EC 2.1.1.151). Catalysed by precorrin-2/cobalt-factor-2 C20-methyltransferase: cbiL (PPM_4703).
(5) Cobalt-factor III => Cobalt-precorrin 4. S-Adenosyl-L-methionine + Cobalt-factor III + Reduced acceptor <=> S-Adenosyl-L-homocysteine + Cobalt-precorrin 4 + Acceptor (R11580, EC 2.1.1.272). Catalysed by cobalt-factor III methyltransferase: cbiH (PPM_4709).
(6) Cobalt-precorrin 4 => Cobalt-precorrin 5A. Cobalt-precorrin 4 + S-Adenosyl-L-methionine <=> Cobalt-precorrin 5A + S-Adenosyl-L-homocysteine (R05810, EC 2.1.1.271). Catalysed by precorrin-4/cobalt-precorrin-4 C11-methyltransferase: cbiF (PPM_4702).
(7) Cobalt-precorrin 5A => Cobalt-precorrin 5B. Cobalt-precorrin 5A + H2O <=> Cobalt-precorrin 5B + Acetaldehyde (R07772, EC 3.7.1.12). Catalysed by cobalt-precorrin 5A hydrolase: cbiG (PPM_4701).
